kegg:Valine, leucine and isoleucine degradation in Escherichia coli K-12
Subsystem of Escherichia coli str. K-12 substr. MG1655 merged with RP_model_1_1 (brsynth/rptools), a genome-scale metabolic model of Escherichia coli K-12. It holds 7 reactions and 6 genes.
The model file names no subsystems; reactions are grouped by the subsystem or pathway that their identifiers have in BiGG, VMH, KEGG or MetaCyc, so a group may be only a fragment of its pathway.

1. R43732CB3_1, EC 2.3.1.9
   CoA + acetoacetyl-CoA ⇌ 2 acetyl-CoA  (cytoplasm)
   Genes: ATOB_ECOLI

2. R43732CB3_2, EC 2.3.1.9
   CoA + acetoacetyl-CoA → 2 acetyl-CoA  (cytoplasm)
   Genes: FADA_ECOLI or FADI_ECOLI

3. RD0011019, EC 5.4.99.2
   succinyl-CoA → (R)-methylmalonyl-CoA  (cytoplasm)
   Genes: SCPA_ECOLI

4. REA0C78B9, EC 5.1.99.1
   (R)-methylmalonyl-CoA ⇌ (S)-methylmalonyl-CoA  (cytoplasm)

5. R16FBD0E6, EC 2.6.1.42, 2.6.1.6
   L-valine + 2-oxoglutarate ⇌ 3-methyl-2-oxobutanoate + L-glutamate  (cytoplasm)
   Genes: ILVE_ECOLI

6. R39997F27, EC 2.6.1.42, 2.6.1.6, 2.6.1.67
   4-methyl-2-oxopentanoate + L-glutamate → L-leucine + 2-oxoglutarate  (cytoplasm)
   Genes: ILVE_ECOLI or TYRB_ECOLI

7. R910B980C, EC 2.6.1.42
   2-oxoglutarate + L-isoleucine ⇌ (S)-3-methyl-2-oxopentanoate + L-glutamate  (cytoplasm)
   Genes: ILVE_ECOLI

Genes: ILVE_ECOLI, TYRB_ECOLI, ATOB_ECOLI, FADA_ECOLI, FADI_ECOLI, SCPA_ECOLI